One subsystem of AGORA 1.03 Cedecea davisae DSM 4568, a genome-scale metabolic model of Cedecea davisae DSM 4568: 192 reactions and 29 genes (part 2 of 2).

reaction | equation | compartment | EC | gene rule | PMID
anteisoheptadecanoyl-1-acylglycerol-3-phosphate O-acyltransferase | 1-anteisoheptadecanoyl-sn-glycerol 3-phosphate (14-methyl-hexadecanoyl, anteiso-C17) + fa12coa,Anteiso-C17:0 CoA Anteisoheptadecanoyl-CoA => Coenzyme A + 1,2-dianteisoheptadecanoyl-sn-glycerol 3-phosphate (14-methyl-hexadecanoyl, anteiso-C17) | cytosol | - | g.32230.CDS.4147 or g.32230.CDS.3792 | -
anteisoheptadecanoyl-phosphatidate cytidylyltransferase | CTP + proton + 1,2-dianteisoheptadecanoyl-sn-glycerol 3-phosphate (14-methyl-hexadecanoyl, anteiso-C17) => CDP-1,2-dianteisoheptadecanoylglycerol (14-methyl-hexadecanoyl, anteiso-C17) + Diphosphate | cytosol | - | g.32230.CDS.3 | -
anteisoheptadecanoyl-CDPdiacylglycerolsn-glycerol-3-phosphate 3-phosphatidyltransferase | CDP-1,2-dianteisoheptadecanoylglycerol (14-methyl-hexadecanoyl, anteiso-C17) + Glycerol 3-phosphate => CMP + proton + Phosphatidylglycerophosphate (14-methyl-hexadecanoyl, anteiso-C17) | cytosol | - | g.32230.CDS.2149 | -
anteisoheptadecanoyl-Phosphatidylglycerophosphate phosphohydrolase | Water + Phosphatidylglycerophosphate (14-methyl-hexadecanoyl, anteiso-C17) => Phosphatidylglycerol (14-methyl-hexadecanoyl, anteiso-C17) + hydrogenphosphate | cytosol | - | g.32230.CDS.2160 | -
anteisoheptadecanoyl-CDPdiacylglycerol-serine O-phosphatidyltransferase | CDP-1,2-dianteisoheptadecanoylglycerol (14-methyl-hexadecanoyl, anteiso-C17) + L-serine => CMP + proton + Phosphatidylserine (14-methyl-hexadecanoyl, anteiso-C17) | cytosol | - | g.32230.CDS.3116 | -
anteisoheptadecanoyl-phosphatidylserine decarboxylase | proton + Phosphatidylserine (14-methyl-hexadecanoyl, anteiso-C17) => carbon dioxide + Phosphatidylethanolamine (14-methyl-hexadecanoyl, anteiso-C17) | cytosol | - | g.32230.CDS.187 | -
isotetradecanoyl-glycerol-3-phosphate O-acyltransferase | Glycerol 3-phosphate + proton + fa1coa,Iso-C14:0 CoA Isotetradecanoyl-CoA => 1-isotetradecanoyl-sn-glycerol 3-phosphate (12-methyl-tridecanoyl, iso-C14) + Coenzyme A | cytosol | - | g.32230.CDS.781 or (g.32230.CDS.1996 and g.32230.CDS.947) | -
isotetradecanoyl-1-acylglycerol-3-phosphate O-acyltransferase | 1-isotetradecanoyl-sn-glycerol 3-phosphate (12-methyl-tridecanoyl, iso-C14) + fa1coa,Iso-C14:0 CoA Isotetradecanoyl-CoA => Coenzyme A + proton + 1,2-diisotetradecanoyl-sn-glycerol 3-phosphate (12-methyl-tridecanoyl, iso-C14) | cytosol | - | g.32230.CDS.4147 or g.32230.CDS.3792 | -
isotetradecanoyl-phosphatidate cytidylyltransferase | CTP + proton + 1,2-diisotetradecanoyl-sn-glycerol 3-phosphate (12-methyl-tridecanoyl, iso-C14) => CDP-1,2-diisotetradecanoylglycerol (12-methyl-tridecanoyl, iso-C14) + Diphosphate | cytosol | - | g.32230.CDS.3 | -
isotetradecanoyl-CDPdiacylglycerolsn-glycerol-3-phosphate 3-phosphatidyltransferase | CDP-1,2-diisotetradecanoylglycerol (12-methyl-tridecanoyl, iso-C14) + Glycerol 3-phosphate => CMP + proton + Phosphatidylglycerophosphate (12-methyltridecanoyl, iso-C14) | cytosol | - | g.32230.CDS.2149 | -
isotetradecanoyl-Phosphatidylglycerophosphate phosphohydrolase | Water + Phosphatidylglycerophosphate (12-methyltridecanoyl, iso-C14) => Phosphatidylglycerol (12-methyltridecanoyl, iso-C14) + hydrogenphosphate | cytosol | - | g.32230.CDS.2160 | -
isotetradecanoyl-CDPdiacylglycerol-serine O-phosphatidyltransferase | CDP-1,2-diisotetradecanoylglycerol (12-methyl-tridecanoyl, iso-C14) + L-serine => CMP + proton + Phosphatidylserine (12-methyl-tridecanoyl, iso-C14) | cytosol | - | g.32230.CDS.3116 | -
isotetradecanoyl-phosphatidylserine decarboxylase | proton + Phosphatidylserine (12-methyl-tridecanoyl, iso-C14) => carbon dioxide + Phosphatidylethanolamine (12-methyl-tridecanoyl, iso-C14) | cytosol | - | g.32230.CDS.187 | -
isopentadecanoyl-glycerol-3-phosphate O-acyltransferase | Glycerol 3-phosphate + proton + fa3coa,Iso-C15:0 CoA Isopentadecanoyl-CoA => 1-isopentadecanoyl-sn-glycerol 3-phosphate (13-methyl-tetradecanoyl, iso-C15) + Coenzyme A | cytosol | - | g.32230.CDS.781 or (g.32230.CDS.947 and g.32230.CDS.1996) | -
isopentadecanoyl-1-acylglycerol-3-phosphate O-acyltransferase | 1-isopentadecanoyl-sn-glycerol 3-phosphate (13-methyl-tetradecanoyl, iso-C15) + fa3coa,Iso-C15:0 CoA Isopentadecanoyl-CoA => Coenzyme A + proton + 1,2-diisopentadecanoyl-sn-glycerol 3-phosphate (13-methyl-tetradecanoyl, iso-C15) | cytosol | - | g.32230.CDS.4147 or g.32230.CDS.3792 | -
isopentadecanoyl-phosphatidate cytidylyltransferase | CTP + proton + 1,2-diisopentadecanoyl-sn-glycerol 3-phosphate (13-methyl-tetradecanoyl, iso-C15) => CDP-1,2-diisopentadecanoylglycerol (13-methyl-tetradecanoyl, iso-C15) + Diphosphate | cytosol | - | g.32230.CDS.3 | -
isopentadecanoyl-CDPdiacylglycerolsn-glycerol-3-phosphate 3-phosphatidyltransferase | CDP-1,2-diisopentadecanoylglycerol (13-methyl-tetradecanoyl, iso-C15) + Glycerol 3-phosphate => CMP + proton + Phosphatidylglycerophosphate (13-methyltetradecanoyl, iso-C15) | cytosol | - | g.32230.CDS.2149 | -
isopentadecanoyl-Phosphatidylglycerophosphate phosphohydrolase | Water + Phosphatidylglycerophosphate (13-methyltetradecanoyl, iso-C15) => Phosphatidylglycerol (13-methyltetradecanoyl, iso-C15) + hydrogenphosphate | cytosol | - | g.32230.CDS.2160 | -
isopentadecanoyl-CDPdiacylglycerol-serine O-phosphatidyltransferase | CDP-1,2-diisopentadecanoylglycerol (13-methyl-tetradecanoyl, iso-C15) + L-serine => CMP + proton + Phosphatidylserine (13-methyl-tetradecanoyl, iso-C15) | cytosol | - | g.32230.CDS.3116 | -
isopentadecanoyl-phosphatidylserine decarboxylase | proton + Phosphatidylserine (13-methyl-tetradecanoyl, iso-C15) => carbon dioxide + Phosphatidylethanolamine (13-methyl-tetradecanoyl, iso-C15) | cytosol | - | g.32230.CDS.187 | -
isohexadecanoyl-glycerol-3-phosphate O-acyltransferase | Glycerol 3-phosphate + proton + fa6coa,Iso-C16:0 CoA Isohexadecanoyl-CoA => 1-isohexadecanoyl-sn-glycerol 3-phosphate (14-methyl-pentadecanoyl, iso-C16) + Coenzyme A | cytosol | - | g.32230.CDS.781 or (g.32230.CDS.947 and g.32230.CDS.1996) | -
isohexadecanoyl-1-acylglycerol-3-phosphate O-acyltransferase | 1-isohexadecanoyl-sn-glycerol 3-phosphate (14-methyl-pentadecanoyl, iso-C16) + fa6coa,Iso-C16:0 CoA Isohexadecanoyl-CoA => Coenzyme A + proton + 1,2-diisohexadecanoyl-sn-glycerol 3-phosphate (14-methyl-pentadecanoyl, iso-C16) | cytosol | - | g.32230.CDS.4147 or g.32230.CDS.3792 | -
isohexadecanoyl-phosphatidate cytidylyltransferase | CTP + proton + 1,2-diisohexadecanoyl-sn-glycerol 3-phosphate (14-methyl-pentadecanoyl, iso-C16) => CDP-1,2-diisohexadecanoylglycerol (14-methyl-pentadecanoyl, iso-C16) + Diphosphate | cytosol | - | g.32230.CDS.3 | -
isohexadecanoyl-CDPdiacylglycerolsn-glycerol-3-phosphate 3-phosphatidyltransferase | CDP-1,2-diisohexadecanoylglycerol (14-methyl-pentadecanoyl, iso-C16) + Glycerol 3-phosphate => CMP + proton + Phosphatidylglycerophosphate (14-methylpentadecanoyl, iso-C16) | cytosol | - | g.32230.CDS.2149 | -
isohexadecanoyl-Phosphatidylglycerophosphate phosphohydrolase | Water + Phosphatidylglycerophosphate (14-methylpentadecanoyl, iso-C16) => Phosphatidylglycerol (14-methylpentadecanoyl, iso-C16) + hydrogenphosphate | cytosol | - | g.32230.CDS.2160 | -
isohexadecanoyl-CDPdiacylglycerol-serine O-phosphatidyltransferase | CDP-1,2-diisohexadecanoylglycerol (14-methyl-pentadecanoyl, iso-C16) + L-serine => CMP + proton + Phosphatidylserine (14-methyl-pentadecanoyl, iso-C16) | cytosol | - | g.32230.CDS.3116 | -
isohexadecanoyl-phosphatidylserine decarboxylase | proton + Phosphatidylserine (14-methyl-pentadecanoyl, iso-C16) => carbon dioxide + Phosphatidylethanolamine (14-methyl-pentadecanoyl, iso-C16) | cytosol | - | g.32230.CDS.187 | -
isoheptadecanoyl-glycerol-3-phosphate O-acyltransferase | Glycerol 3-phosphate + fa11coa, Iso-C17:0 CoA Isoheptadecanoyl-CoA => 1-isoheptadecanoyl-sn-glycerol 3-phosphate (15-methyl-hexadecanoyl, iso-C17) + Coenzyme A | cytosol | - | g.32230.CDS.781 or (g.32230.CDS.947 and g.32230.CDS.1996) | -
isoheptadecanoyl-1-acylglycerol-3-phosphate O-acyltransferase | 1-isoheptadecanoyl-sn-glycerol 3-phosphate (15-methyl-hexadecanoyl, iso-C17) + fa11coa, Iso-C17:0 CoA Isoheptadecanoyl-CoA => Coenzyme A + 1,2-diisoheptadecanoyl-sn-glycerol 3-phosphate (15-methyl-hexadecanoyl, iso-C17) | cytosol | - | g.32230.CDS.4147 or g.32230.CDS.3792 | -
isoheptadecanoyl-phosphatidate cytidylyltransferase | CTP + proton + 1,2-diisoheptadecanoyl-sn-glycerol 3-phosphate (15-methyl-hexadecanoyl, iso-C17) => CDP-1,2-diisoheptadecanoylglycerol (15-methyl-hexadecanoyl, iso-C17) + Diphosphate | cytosol | - | g.32230.CDS.3 | -
isoheptadecanoyl-CDPdiacylglycerolsn-glycerol-3-phosphate 3-phosphatidyltransferase | CDP-1,2-diisoheptadecanoylglycerol (15-methyl-hexadecanoyl, iso-C17) + Glycerol 3-phosphate => CMP + proton + Phosphatidylglycerophosphate (15-methyl-hexadecanoyl, iso-C17) | cytosol | - | g.32230.CDS.2149 | -
isoheptadecanoyl-Phosphatidylglycerophosphate phosphohydrolase | Water + Phosphatidylglycerophosphate (15-methyl-hexadecanoyl, iso-C17) => Phosphatidylglycerol (15-methyl-hexadecanoyl, iso-C17) + hydrogenphosphate | cytosol | - | g.32230.CDS.2160 | -
isoheptadecanoyl-CDPdiacylglycerol-serine O-phosphatidyltransferase | CDP-1,2-diisoheptadecanoylglycerol (15-methyl-hexadecanoyl, iso-C17) + L-serine => CMP + proton + Phosphatidylserine (15-methyl-hexadecanoyl, iso-C17) | cytosol | - | g.32230.CDS.3116 | -
isoheptadecanoyl-phosphatidylserine decarboxylase | proton + Phosphatidylserine (15-methyl-hexadecanoyl, iso-C17) => carbon dioxide + Phosphatidylethanolamine (15-methyl-hexadecanoyl, iso-C17) | cytosol | - | g.32230.CDS.187 | -
glycerol-3-phosphate cytidylyltransferase | CTP + Glycerol 3-phosphate + proton => CDPglycerol + Diphosphate | cytosol | 2.7.7.39 | g.32230.CDS.317 | -
glycerol-3-phosphate dehydrogenase (ubiquinone-8) | Glycerol 3-phosphate + Ubiquinone-8 => Dihydroxyacetone phosphate + Ubiquinol-8 | cytosol | - | g.32230.CDS.3354 or (g.32230.CDS.2253 and g.32230.CDS.2610) | -
glycerol-3-phosphate dehydrogenase (menaquinone-8) | Glycerol 3-phosphate + Menaquinone 8 => Dihydroxyacetone phosphate + Menaquinol 8 | cytosol | - | g.32230.CDS.3354 or (g.32230.CDS.2253 and g.32230.CDS.2610) | -
glycerol-3-phosphate dehydrogenase (demethylmenaquinone-8) | 2-Demethylmenaquinone 8 + Glycerol 3-phosphate => 2-Demethylmenaquinol 8 + Dihydroxyacetone phosphate | cytosol | 1.1.99.5 | g.32230.CDS.3354 or (g.32230.CDS.2610 and g.32230.CDS.2253) | -
glycerol 3 phosphate dehydrogenase FAD irreversible | Flavin adenine dinucleotide oxidized + Glycerol 3-phosphate => Dihydroxyacetone phosphate + Flavin adenine dinucleotide reduced | cytosol | - | g.32230.CDS.2253 or g.32230.CDS.3354 or g.32230.CDS.2610 | -
Phosphatidylserine syntase (n-C14:0) | CDP-1,2-ditetradecanoylglycerol + L-serine => CMP + proton + phosphatidylserine (ditetradecanoyl, n-C14:0) | cytosol | - | g.32230.CDS.3116 | -
Phosphatidylserine decarboxylase (n-C14:0) | proton + phosphatidylserine (ditetradecanoyl, n-C14:0) => carbon dioxide + phosphatidylethanolamine (ditetradecanoyl, n-C14:0) | cytosol | - | g.32230.CDS.187 | -
diacylglycerol kinase (n-C12:0) | 1,2-Diacyl-sn-glycerol (didodecanoyl, n-C12:0) + ATP => ADP + proton + 1,2-didodecanoyl-sn-glycerol 3-phosphate | cytosol | - | g.32230.CDS.733 | -
diacylglycerol kinase (n-C14:0) | 1,2-Diacyl-sn-glycerol (ditetradecanoyl, n-C14:0) + ATP => ADP + proton + 1,2-ditetradecanoyl-sn-glycerol 3-phosphate | cytosol | - | g.32230.CDS.733 | -
diacylglycerol kinase (n-C14:1) | 1,2-Diacyl-sn-glycerol (ditetradec-7-enoyl, n-C14:1) + ATP => ADP + proton + 1,2-ditetradec-7-enoyl-sn-glycerol 3-phosphate | cytosol | - | g.32230.CDS.733 | -
diacylglycerol kinase (n-C16:0) | 1,2-Diacyl-sn-glycerol (dihexadecanoyl, n-C16:0) + ATP => ADP + proton + 1,2-dihexadecanoyl-sn-glycerol 3-phosphate | cytosol | 2.7.1.107 | g.32230.CDS.733 | -
diacylglycerol kinase (n-C16:1) | 1,2-Diacyl-sn-glycerol (dihexadec-9-enoyl, n-C16:1) + ATP => ADP + proton + 1,2-dihexadec-9-enoyl-sn-glycerol 3-phosphate | cytosol | - | g.32230.CDS.733 | -
diacylglycerol kinase (n-C18:0) | 1,2-Diacyl-sn-glycerol (dioctadecanoyl, n-C18:0) + ATP => ADP + proton + 1,2-dioctadecanoyl-sn-glycerol 3-phosphate | cytosol | - | g.32230.CDS.733 | -
diacylglycerol kinase (n-C18:1) | 1,2-Diacyl-sn-glycerol (dioctadec-11-enoyl, n-C18:1) + ATP => ADP + proton + 1,2-dioctadec-11-enoyl-sn-glycerol 3-phosphate | cytosol | - | g.32230.CDS.733 | -
Glycerophosphodiester Phosphodiesterase (Glycerophosphocholine) | sn-Glycero-3-phosphocholine + Water => Choline + Glycerol 3-phosphate + proton | cytosol | 3.1.4.2, 3.1.4.46 | g.32230.CDS.4457 or g.32230.CDS.2964 | -
anteisoheptadecanoyl-Diacylglycerol kinase | 1,2-Dianteisoheptadecanoyl-sn-glycerol + ATP => ADP + proton + 1,2-dianteisoheptadecanoyl-sn-glycerol 3-phosphate (14-methyl-hexadecanoyl, anteiso-C17) | cytosol | - | g.32230.CDS.733 | -
anteisopentadecanoyl-Diacylglycerol kinase | 1,2-Dianteisopentadecanoyl-sn-glycerol + ATP => ADP + proton + 1,2-dianteisopentadecanoyl-sn-glycerol 3-phosphate (12-methyl-tetradecanoyl, anteiso-C15) | cytosol | - | g.32230.CDS.733 | -
isoheptadecanoyl-Diacylglycerol kinase | 1,2-Diisoheptadecanoyl-sn-glycerol + ATP => ADP + proton + 1,2-diisoheptadecanoyl-sn-glycerol 3-phosphate (15-methyl-hexadecanoyl, iso-C17) | cytosol | - | g.32230.CDS.733 | -
isohexadecanoyl-Diacylglycerol kinase | 1,2-Diisohexadecanoyl-sn-glycerol + ATP => ADP + proton + 1,2-diisohexadecanoyl-sn-glycerol 3-phosphate (14-methyl-pentadecanoyl, iso-C16) | cytosol | - | g.32230.CDS.733 | -
isopentadecanoyl-Diacylglycerol kinase | 1,2-Diisopentadecanoyl-sn-glycerol + ATP => ADP + proton + 1,2-diisopentadecanoyl-sn-glycerol 3-phosphate (13-methyl-tetradecanoyl, iso-C15) | cytosol | - | g.32230.CDS.733 | -
isotetradecanoyl-Diacylglycerol kinase | 1,2-Diisotetradecanoyl-sn-glycerol + ATP => ADP + proton + 1,2-diisotetradecanoyl-sn-glycerol 3-phosphate (12-methyl-tridecanoyl, iso-C14) | cytosol | - | g.32230.CDS.733 | -
Lysophospholipase L1 (2-acylglycerophosphoethanolamine, n-C12:0) | 1-Acyl-sn-glycero-3-phosphoethanolamine (n-C12:0) + Water => laurate + sn-Glycero-3-phosphoethanolamine + proton | cytosol | - | g.32230.CDS.4150 | -
Glycerophosphodiester phosphodiesterase (Glycerophosphoethanolamine) | sn-Glycero-3-phosphoethanolamine + Water => Ethanolamine + Glycerol 3-phosphate + proton | cytosol | 3.1.4.2, 3.1.4.46 | g.32230.CDS.4457 or g.32230.CDS.2964 | -
Lysophospholipase L1 (2-acylglycerophosphoethanolamine, n-C14:0) | 1-Acyl-sn-glycero-3-phosphoethanolamine (n-C14:0) + Water => sn-Glycero-3-phosphoethanolamine + proton + tetradecanoate (n-C14:0) | cytosol | - | g.32230.CDS.4150 | -
Lysophospholipase L1 (2-acylglycerophosphoethanolamine, n-C14:1) | 1-Acyl-sn-glycero-3-phosphoethanolamine (n-C14:1) + Water => sn-Glycero-3-phosphoethanolamine + proton + tetradecenoate (n-C14:1) | cytosol | - | g.32230.CDS.4150 | -
Lysophospholipase L1 (2-acylglycerophosphoethanolamine, n-C16:0) | 1-Acyl-sn-glycero-3-phosphoethanolamine (n-C16:0) + Water => sn-Glycero-3-phosphoethanolamine + proton + Hexadecanoate (n-C16:0) | cytosol | - | g.32230.CDS.4150 | -
Lysophospholipase L1 (2-acylglycerophosphoethanolamine, n-C16:1) | 1-Acyl-sn-glycero-3-phosphoethanolamine (n-C16:1) + Water => sn-Glycero-3-phosphoethanolamine + proton + Hexadecenoate (n-C16:1) | cytosol | - | g.32230.CDS.4150 | -
Lysophospholipase L1 (2-acylglycerophosphoethanolamine, n-C18:0) | 1-Acyl-sn-glycero-3-phosphoethanolamine (n-C18:0) + Water => sn-Glycero-3-phosphoethanolamine + proton + octadecanoate (n-C18:0) | cytosol | - | g.32230.CDS.4150 | -
Lysophospholipase L1 (2-acylglycerophosphoethanolamine, n-C18:1) | 1-Acyl-sn-glycero-3-phosphoethanolamine (n-C18:1) + Water => sn-Glycero-3-phosphoethanolamine + proton + octadecenoate (n-C18:1) | cytosol | - | g.32230.CDS.4150 | -
Lysophospholipase L1 (2-acylglycerophosphoglycerol, n-C12:0) | 1-Acyl-sn-glycero-3-phosphoglycerol (n-C12:0) + Water => laurate + Glycerophosphoglycerol + proton | cytosol | - | g.32230.CDS.4150 | -
Glycerophosphodiester phosphodiesterase (Glycerophosphoglycerol) | Glycerophosphoglycerol + Water => Glycerol 3-phosphate + Glycerol + proton | cytosol | 3.1.4.46 | g.32230.CDS.4457 or g.32230.CDS.2964 | -
Lysophospholipase L1 (2-acylglycerophosphoglycerol, n-C14:0) | 1-Acyl-sn-glycero-3-phosphoglycerol (n-C14:0) + Water => Glycerophosphoglycerol + proton + tetradecanoate (n-C14:0) | cytosol | - | g.32230.CDS.4150 | -
Lysophospholipase L1 (2-acylglycerophosphoglycerol, n-C14:1) | 1-Acyl-sn-glycero-3-phosphoglycerol (n-C14:1) + Water => Glycerophosphoglycerol + proton + tetradecenoate (n-C14:1) | cytosol | - | g.32230.CDS.4150 | -
Lysophospholipase L1 (2-acylglycerophosphoglycerol, n-C16:0) | 1-Acyl-sn-glycero-3-phosphoglycerol (n-C16:0) + Water => Glycerophosphoglycerol + proton + Hexadecanoate (n-C16:0) | cytosol | - | g.32230.CDS.4150 | -
Lysophospholipase L1 (2-acylglycerophosphoglycerol, n-C16:1) | 1-Acyl-sn-glycero-3-phosphoglycerol (n-C16:1) + Water => Glycerophosphoglycerol + proton + Hexadecenoate (n-C16:1) | cytosol | - | g.32230.CDS.4150 | -
Lysophospholipase L1 (2-acylglycerophosphoglycerol, n-C18:0) | 1-Acyl-sn-glycero-3-phosphoglycerol (n-C18:0) + Water => Glycerophosphoglycerol + proton + octadecanoate (n-C18:0) | cytosol | - | g.32230.CDS.4150 | -
Lysophospholipase L1 (2-acylglycerophosphoglycerol, n-C18:1) | 1-Acyl-sn-glycero-3-phosphoglycerol (n-C18:1) + Water => Glycerophosphoglycerol + proton + octadecenoate (n-C18:1) | cytosol | - | g.32230.CDS.4150 | -
Lysophospholipase L2 (2-acylglycerophosphotidate, n-C12:0) | 2-dodecanoyl-sn-glycerol 3-phosphate + Water => laurate + Glycerol 3-phosphate + 2 proton | cytosol | 3.1.1.5 | g.32230.CDS.4150 | -
Lysophospholipase L2 (2-acylglycerophosphotidate, n-C14:0) | 2-tetradecanoyl-sn-glycerol 3-phosphate + Water => Glycerol 3-phosphate + 2 proton + tetradecanoate (n-C14:0) | cytosol | 3.1.1.5 | g.32230.CDS.4150 | -
Lysophospholipase L2 (2-acylglycerophosphotidate, n-C14:1) | 2-tetradec-7-enoyl-sn-glycerol 3-phosphate + Water => Glycerol 3-phosphate + 2 proton + tetradecenoate (n-C14:1) | cytosol | 3.1.1.5 | g.32230.CDS.4150 | -
Lysophospholipase L2 (2-acylglycerophosphotidate, n-C16:0) | 2-hexadecanoyl-sn-glycerol 3-phosphate + Water => Glycerol 3-phosphate + 2 proton + Hexadecanoate (n-C16:0) | cytosol | 3.1.1.5 | g.32230.CDS.4150 | -
Lysophospholipase L2 (2-acylglycerophosphotidate, n-C16:1) | 2-hexadec-9-enoyl-sn-glycerol 3-phosphate + Water => Glycerol 3-phosphate + 2 proton + Hexadecenoate (n-C16:1) | cytosol | - | g.32230.CDS.4150 | -
Lysophospholipase L2 (2-acylglycerophosphotidate, n-C18:0) | 2-octadecanoyl-sn-glycerol 3-phosphate + Water => Glycerol 3-phosphate + 2 proton + octadecanoate (n-C18:0) | cytosol | 3.1.1.5 | g.32230.CDS.4150 | -
Lysophospholipase L2 (2-acylglycerophosphotidate, n-C18:1) | 2-octadec-11-enoyl-sn-glycerol 3-phosphate + Water => Glycerol 3-phosphate + 2 proton + octadecenoate (n-C18:1) | cytosol | - | g.32230.CDS.4150 | -
Lysophospholipase L2 (2-acylglycerophosphoethanolamine, n-C12:0) | 2-Acyl-sn-glycero-3-phosphoethanolamine (n-C12:0) + Water => laurate + sn-Glycero-3-phosphoethanolamine + proton | cytosol | - | g.32230.CDS.4150 | -
Lysophospholipase L2 (2-acylglycerophosphoethanolamine, n-C14:0) | 2-Acyl-sn-glycero-3-phosphoethanolamine (n-C14:0) + Water => sn-Glycero-3-phosphoethanolamine + proton + tetradecanoate (n-C14:0) | cytosol | - | g.32230.CDS.4150 | -
Lysophospholipase L2 (2-acylglycerophosphoethanolamine, n-C14:1) | 2-Acyl-sn-glycero-3-phosphoethanolamine (n-C14:1) + Water => sn-Glycero-3-phosphoethanolamine + proton + tetradecenoate (n-C14:1) | cytosol | - | g.32230.CDS.4150 | -
Lysophospholipase L2 (2-acylglycerophosphoethanolamine, n-C16:0) | 2-Acyl-sn-glycero-3-phosphoethanolamine (n-C16:0) + Water => sn-Glycero-3-phosphoethanolamine + proton + Hexadecanoate (n-C16:0) | cytosol | 3.1.1.5 | g.32230.CDS.4150 | -
Lysophospholipase L2 (2-acylglycerophosphoethanolamine, n-C16:1) | 2-Acyl-sn-glycero-3-phosphoethanolamine (n-C16:1) + Water => sn-Glycero-3-phosphoethanolamine + proton + Hexadecenoate (n-C16:1) | cytosol | - | g.32230.CDS.4150 | -
Lysophospholipase L2 (2-acylglycerophosphoethanolamine, n-C18:0) | 2-Acyl-sn-glycero-3-phosphoethanolamine (n-C18:0) + Water => sn-Glycero-3-phosphoethanolamine + proton + octadecanoate (n-C18:0) | cytosol | 3.1.1.5 | g.32230.CDS.4150 | -
Lysophospholipase L2 (2-acylglycerophosphoethanolamine, n-C18:1) | 2-Acyl-sn-glycero-3-phosphoethanolamine (n-C18:1) + Water => sn-Glycero-3-phosphoethanolamine + proton + octadecenoate (n-C18:1) | cytosol | - | g.32230.CDS.4150 | -
Lysophospholipase L2 (2-acylglycerophosphoglycerol, n-C12:0) | 2-Acyl-sn-glycero-3-phosphoglycerol (n-C12:0) + Water => laurate + Glycerophosphoglycerol + proton | cytosol | - | g.32230.CDS.4150 | -
Lysophospholipase L2 (2-acylglycerophosphoglycerol, n-C14:0) | 2-Acyl-sn-glycero-3-phosphoglycerol (n-C14:0) + Water => Glycerophosphoglycerol + proton + tetradecanoate (n-C14:0) | cytosol | - | g.32230.CDS.4150 | -
Lysophospholipase L2 (2-acylglycerophosphoglycerol, n-C14:1) | 2-Acyl-sn-glycero-3-phosphoglycerol (n-C14:1) + Water => Glycerophosphoglycerol + proton + tetradecenoate (n-C14:1) | cytosol | - | g.32230.CDS.4150 | -
Lysophospholipase L2 (2-acylglycerophosphoglycerol, n-C16:0) | 2-Acyl-sn-glycero-3-phosphoglycerol (n-C16:0) + Water => Glycerophosphoglycerol + proton + Hexadecanoate (n-C16:0) | cytosol | - | g.32230.CDS.4150 | -
Lysophospholipase L2 (2-acylglycerophosphoglycerol, n-C16:1) | 2-Acyl-sn-glycero-3-phosphoglycerol (n-C16:1) + Water => Glycerophosphoglycerol + proton + Hexadecenoate (n-C16:1) | cytosol | - | g.32230.CDS.4150 | -
Lysophospholipase L2 (2-acylglycerophosphoglycerol, n-C18:0) | 2-Acyl-sn-glycero-3-phosphoglycerol (n-C18:0) + Water => Glycerophosphoglycerol + proton + octadecanoate (n-C18:0) | cytosol | - | g.32230.CDS.4150 | -
Lysophospholipase L2 (2-acylglycerophosphoglycerol, n-C18:1) | 2-Acyl-sn-glycero-3-phosphoglycerol (n-C18:1) + Water => Glycerophosphoglycerol + proton + octadecenoate (n-C18:1) | cytosol | - | g.32230.CDS.4150 | -
Phosphoethanolamine Cytidyltransferase | CTP + O-phosphonatoethanaminium(1-) + proton => CDP-ethanolamine(1-) + Diphosphate | cytosol | 2.7.7.14 | g.32230.CDS.798 | -

Subsystem: Glycerophospholipid metabolism